Gut microbiome atlas model msp_0213: Exchange and demand reactions
Organism: Flavonifractor plautii (metagenomic species pangenome msp_0213)
141 reactions.

Boundary reactions, boundary, both ways: Cl-; Cu2+; Mg; Ca2+; H2O; H2; Fe2+; fe3; L-Alanine; L-Arginine; L-Asparagine; L-Aspartate; L-Cysteine; L-Glutamate; L-Glutamine; L-Histidine; L-Isoleucine; L-Leucine; L-Lysine; L-Methionine; L-Phenylalanine; L-Threonine; L-Tryptophan; L-Tyrosine; L-Valine; Glycine; L-Proline; Mn2+; Co2+; Folate; H+; Zn2+; L-Serine.

Boundary reactions, boundary, enters the system: Sulfate; Phosphate; D-Glucose; Adenosine; AMP; Deoxyadenosine; Deoxycytidine; D-Ribose; Heme; HYXN; Inosine; LACT; L-Arabinose; Maltose; Niacin; Pyridoxal; Riboflavin; Sucrose; Thyminose; Uracil; Uridine; D-Arabinose; PAN; D-Fructose; D-Mannose; beta D-Galactose; Starch; Melibiose.

Boundary reactions, boundary, closed by default: NH3; O2; Amylotriose; BIOT; Cytidine; Cytosine; D-Alanine; Deoxyguanosine; Deoxyinosine; Deoxyuridine; D-Serine; GLUM; Glycerol; GSH; Guanine; Homocysteine; L-Inositol; Ornithine; PPi; XAN; 5'-Deoxyadenosine; BET; Calomide; Cbl; Citrate; Cys-Gly; Glycolaldehyde; Maltohexaose; Methanol; N-Acetyl-D-glucosamine; PM; Putrescine; Sorbitol; Spermidine; Taurine; Thiamin; TRHL; Oxidized glutathione; Adenine; Nicotinamide; D-Glutamate; Nitrate; N-Acetyl-D-mannosamine; Siroheme; Menaquinone 7; 2-Demethylmenaquinone 8; Menaquinone 8; Ubiquinone-8; ABEE; Neu5Ac; Nicotinamide ribonucleotide; 1,2-Diacyl-sn-glycerol dioctadecanoyl; L-Fucose; Arabinan; Amylose; Melitose; H2O2; NO; Sulfite; N2.

Boundary reactions, boundary, leaves the system: Biomass; Butyrate; D-Lactate; Ethanol; Formate; L-Lactate; Propionate; CO2; Acetate; Succinate; (S,S)-2,3-Butanediol; BDOH; H2S; Acetaldehyde; Choline; Acetoacetate; Formaldehyde; Fumarate; indol; Isovaleric acid.